# Metabolic pathways - Streptomyces sp. ICC4 (part 7 of 8)
KEGG pathway stic01100
Organism: Streptomyces sp. ICC4 (Prokaryotes > Bacteria > Actinomycetota > Streptomyces)
Genes are placed on KEGG's reference pathway by orthology. The organism may not use every step.
Only part of this genome's gene assignments is listed here.

[Further reactions]
* Triacylated phosphatidyl-myo-inositol monomannoside <=> Triacylated phosphatidyl-myo-inositol dimannoside. GDP-D-mannose + Triacylated phosphatidyl-myo-inositol monomannoside <=> GDP + Triacylated phosphatidyl-myo-inositol dimannoside (R12041, EC 2.4.1.346). Catalysed by phosphatidyl-myo-inositol dimannoside synthase: DRB89_02435.
* Phosphatidyl-myo-inositol monomannoside <=> Phosphatidyl-myo-inositol dimannoside. GDP-D-mannose + Phosphatidyl-myo-inositol monomannoside <=> GDP + Phosphatidyl-myo-inositol dimannoside (R12040, EC 2.4.1.346). Catalysed by phosphatidyl-myo-inositol dimannoside synthase: DRB89_02435.
* Phosphatidyl-myo-inositol dimannoside <=> Triacylated phosphatidyl-myo-inositol dimannoside. Acyl-CoA + Phosphatidyl-myo-inositol dimannoside <=> CoA + Triacylated phosphatidyl-myo-inositol dimannoside (R12042, EC 2.3.1.265). Catalysed by phosphatidylinositol dimannoside acyltransferase: DRB89_08380.
* Menaquinone <=> Menaquinol. Menaquinone + H+ + NADH <=> Menaquinol + NAD+ (R02964, EC 1.6.5.2). Catalysed by NAD(P)H dehydrogenase (quinone): DRB89_18675; NAD(P)H dehydrogenase (quinone): DRB89_32255; NAD(P)H dehydrogenase (quinone): DRB89_26105.
* 4-Hydroxybenzoate <=> 4-Hydroxybenzaldehyde. 4-Hydroxybenzaldehyde + NAD+ + H2O <=> 4-Hydroxybenzoate + NADH + H+ (R01293, EC 1.2.1.28). Catalysed by benzaldehyde dehydrogenase (NAD): DRB89_14250.
* 2-Polyprenyl-6-methoxy-1,4-benzoquinone <=> 2-Polyprenyl-3-methyl-6-methoxy-1,4-benzoquinone. 2-Polyprenyl-6-methoxy-1,4-benzoquinone + S-Adenosyl-L-methionine <=> 2-Polyprenyl-3-methyl-6-methoxy-1,4-benzoquinone + S-Adenosyl-L-homocysteine (R08774). Catalysed by demethylmenaquinone methyltransferase / 2-methoxy-6-polyprenyl-1,4-benzoquinol methylase: DRB89_13480.
* Links Ubiquinol and Ubiquinone. 2 Ubiquinol + Oxygen + 4 H+ <=> 2 Ubiquinone + 2 H2O + 4 H+ (R11325, EC 7.1.1.7). Catalysed by cytochrome bd ubiquinol oxidase subunit I: DRB89_04870, DRB89_06860; cytochrome bd ubiquinol oxidase subunit II: cydB (DRB89_04865), cydB (DRB89_06855).
* L-Homocysteine <=> L-Methionine. S-Methyl-L-methionine + L-Homocysteine <=> 2 L-Methionine (R11063, EC 2.1.1.10). Catalysed by homocysteine S-methyltransferase: DRB89_28635.
* meso-2,6-Diaminoheptanedioate <=> UDP-N-acetylmuramoyl-L-alanyl-gamma-D-glutamyl-meso-2,6-diaminopimelate. ATP + UDP-N-acetylmuramoyl-L-alanyl-D-glutamate + meso-2,6-Diaminoheptanedioate <=> ADP + Orthophosphate + UDP-N-acetylmuramoyl-L-alanyl-gamma-D-glutamyl-meso-2,6-diaminopimelate (R02788, EC 6.3.2.13). Catalysed by UDP-N-acetylmuramoyl-L-alanyl-D-glutamate--2,6-diaminopimelate ligase: DRB89_10845, DRB89_16365.
* UDP-N-acetylmuramoyl-L-alanyl-gamma-D-glutamyl-meso-2,6-diaminopimelate <=> UDP-N-acetylmuramoyl-L-alanyl-D-glutamyl-6-carboxy-L-lysyl-D-alanyl-D-alanine. ATP + UDP-N-acetylmuramoyl-L-alanyl-gamma-D-glutamyl-meso-2,6-diaminopimelate + D-Alanyl-D-alanine <=> ADP + Orthophosphate + UDP-N-acetylmuramoyl-L-alanyl-D-glutamyl-6-carboxy-L-lysyl-D-alanyl-D-alanine (R04617, EC 6.3.2.10). Catalysed by UDP-N-acetylmuramoyl-tripeptide--D-alanyl-D-alanine ligase: DRB89_16370.
* UDP-N-acetylmuramoyl-L-alanyl-D-glutamyl-6-carboxy-L-lysyl-D-alanyl-D-alanine <=> Undecaprenyl-diphospho-N-acetylmuramoyl-L-alanyl-D-glutamyl-meso-2,6-diaminopimeloyl-D-alanyl-D-alanine. UDP-N-acetylmuramoyl-L-alanyl-D-glutamyl-6-carboxy-L-lysyl-D-alanyl-D-alanine + di-trans,poly-cis-Undecaprenyl phosphate <=> UMP + Undecaprenyl-diphospho-N-acetylmuramoyl-L-alanyl-D-glutamyl-meso-2,6-diaminopimeloyl-D-alanyl-D-alanine (R05630, EC 2.7.8.13). Catalysed by phospho-N-acetylmuramoyl-pentapeptide-transferase: DRB89_16375.
* Undecaprenyl-diphospho-N-acetylmuramoyl-L-alanyl-D-glutamyl-meso-2,6-diaminopimeloyl-D-alanyl-D-alanine <=> Undecaprenyl-diphospho-N-acetylmuramoyl-(N-acetylglucosamine)-L-alanyl-D-glutamyl-meso-2,6-diaminopimeloyl-D-alanyl-D-alanine. Undecaprenyl-diphospho-N-acetylmuramoyl-L-alanyl-D-glutamyl-meso-2,6-diaminopimeloyl-D-alanyl-D-alanine + UDP-N-acetyl-alpha-D-glucosamine <=> Undecaprenyl-diphospho-N-acetylmuramoyl-(N-acetylglucosamine)-L-alanyl-D-glutamyl-meso-2,6-diaminopimeloyl-D-alanyl-D-alanine + UDP (R05032, EC 2.4.1.227). Catalysed by UDP-N-acetylglucosamine--N-acetylmuramyl-(pentapeptide) pyrophosphoryl-undecaprenol N-acetylglucosamine transferase: DRB89_01730, murG (DRB89_16390), DRB89_16470.
* Sucrose <=> D-Glucose + D-Fructose. Sucrose + H2O <=> D-Fructose + D-Glucose (R00801, EC 3.2.1.20). Catalysed by alpha-glucosidase: DRB89_04150, DRB89_09115, DRB89_09120, DRB89_16025, DRB89_32805.
* UDP-glucose <=> alpha,alpha'-Trehalose 6-phosphate. UDP-glucose + alpha-D-Glucose 6-phosphate <=> UDP + alpha,alpha'-Trehalose 6-phosphate (R02737, EC 2.4.1.15). Catalysed by trehalose 6-phosphate synthase: DRB89_10395.
* alpha,alpha'-Trehalose 6-phosphate <=> alpha,alpha-Trehalose. alpha,alpha'-Trehalose 6-phosphate + H2O <=> alpha,alpha-Trehalose + Orthophosphate (R02778, EC 3.1.3.12). Catalysed by trehalose 6-phosphate phosphatase: otsB (DRB89_10390).
* Cellulose <=> Cellobiose. Cellulose + H2O <=> Cellulose + Cellobiose (R02886, EC 3.2.1.91). Catalysed by cellulose 1,4-beta-cellobiosidase: DRB89_39925.
* Cellobiose <=> D-Glucose. Cellobiose + H2O <=> 2 D-Glucose (R00306, EC 3.2.1.21). Catalysed by beta-glucosidase: DRB89_00460, DRB89_40775, DRB89_41345, DRB89_41845; beta-glucosidase: DRB89_00640, DRB89_18975, DRB89_34275, DRB89_35895, DRB89_36475.
* Cellulose <=> Cellodextrin. Cellulose + H2O <=> Cellulose + Cellodextrin (R11307, EC 3.2.1.4). Catalysed by endoglucanase: DRB89_01305, DRB89_04520, DRB89_04525.
* Cellodextrin <=> Cellobiose. Cellodextrin + (n-2) H2O <=> (n-2) D-Glucose + Cellobiose (R02887, EC 3.2.1.21). Catalysed by beta-glucosidase: DRB89_00460, DRB89_40775, DRB89_41345, DRB89_41845; beta-glucosidase: DRB89_00640, DRB89_18975, DRB89_34275, DRB89_35895, DRB89_36475.
* Cellodextrin <=> Cellobiose (R11308, EC 3.2.1.4, 3.2.1.91). Catalysed by endoglucanase: DRB89_01305, DRB89_04520, DRB89_04525; cellulose 1,4-beta-cellobiosidase: DRB89_39925.
* beta-D-Glucoside <=> D-Glucose. beta-D-Glucoside + H2O <=> D-Glucose + ROH (R03527, EC 3.2.1.21). Catalysed by beta-glucosidase: DRB89_00460, DRB89_40775, DRB89_41345, DRB89_41845; beta-glucosidase: DRB89_00640, DRB89_18975, DRB89_34275, DRB89_35895, DRB89_36475.
* D-Glucuronolactone <=> D-Glucarate. D-Glucuronolactone + NAD+ + 2 H2O <=> D-Glucarate + NADH + H+ (R02957, EC 1.2.1.3). Catalysed by aldehyde dehydrogenase (NAD+): DRB89_20115, DRB89_21565, DRB89_25940, DRB89_35360, DRB89_39040.
* L-Arabinose <=> L-Ribulose (R01761, EC 5.3.1.4). Catalysed by L-arabinose isomerase: DRB89_04465.
* O-Succinyl-L-homoserine <=> 2-Oxobutanoate. O-Succinyl-L-homoserine + H2O <=> 2-Oxobutanoate + Succinate + Ammonia (R00999, EC 2.5.1.48). Catalysed by cystathionine gamma-synthase: DRB89_18255.
* O-Succinyl-L-homoserine <=> L-Homocysteine. O-Succinyl-L-homoserine + Hydrogen sulfide <=> L-Homocysteine + Succinate (R01288, EC 2.5.1.48). Catalysed by cystathionine gamma-synthase: DRB89_18255.
* Indole-3-acetaldehyde <=> Indole-3-acetate. Indole-3-acetaldehyde + NAD+ + H2O <=> Indole-3-acetate + NADH + H+ (R02678, EC 1.2.1.3). Catalysed by aldehyde dehydrogenase (NAD+): DRB89_20115, DRB89_21565, DRB89_25940, DRB89_35360, DRB89_39040.
* (Indol-3-yl)acetamide <=> Indole-3-acetate. (Indol-3-yl)acetamide + H2O <=> Indole-3-acetate + Ammonia (R03096, EC 3.5.1.4). Catalysed by amidase: DRB89_30485.
* 3-Indoleacetonitrile <=> Indole-3-acetate. 3-Indoleacetonitrile + 2 H2O <=> Indole-3-acetate + Ammonia (R03093, EC 3.5.5.1). Catalysed by nitrilase: DRB89_38765.
* L-Formylkynurenine <=> Formylanthranilate. L-Formylkynurenine + H2O <=> Formylanthranilate + L-Alanine (R03936, EC 3.7.1.3). Catalysed by kynureninase: kynU.
* Anthranilate <=> L-Kynurenine. L-Kynurenine + H2O <=> Anthranilate + L-Alanine (R00987, EC 3.7.1.3). Catalysed by kynureninase: kynU.
* 3-Hydroxyanthranilate <=> Cinnavalininate. 2 3-Hydroxyanthranilate + 4 Oxygen <=> Cinnavalininate + 2 Superoxide + 2 Hydrogen peroxide + 2 H+ (R02670, EC 1.11.1.21, 1.11.1.6). Catalysed by catalase: DRB89_08545, DRB89_12120, DRB89_17105; catalase-peroxidase: katG.
* Nicotinate D-ribonucleotide <=> Nicotinate. Nicotinate D-ribonucleotide + Diphosphate + ADP + Orthophosphate <=> Nicotinate + 5-Phospho-alpha-D-ribose 1-diphosphate + ATP + H2O + H+ (R01724, EC 6.3.4.21). Catalysed by nicotinate phosphoribosyltransferase: DRB89_31115.
* Nicotinate <=> Nicotinamide. Nicotinamide + H2O <=> Nicotinate + Ammonia (R01268, EC 3.5.1.19). Catalysed by nicotinamidase/pyrazinamidase: DRB89_31120.
* Nicotinate D-ribonucleotide <=> Deamino-NAD+. Deamino-NAD+ + H2O <=> AMP + Nicotinate D-ribonucleotide (R03004, EC 3.6.1.22). Catalysed by NAD+ diphosphatase: DRB89_14925.
* Nicotinate D-ribonucleotide <=> Nicotinate D-ribonucleoside. Nicotinate D-ribonucleotide + H2O <=> Nicotinate D-ribonucleoside + Orthophosphate (R03346, EC 3.1.3.5). Catalysed by 5'-nucleotidase: DRB89_17795; 5'-nucleotidase: DRB89_26470; 5'/3'-nucleotidase: DRB89_40965; 5'-nucleotidase / UDP-sugar diphosphatase: DRB89_01685.
* Nicotinate D-ribonucleoside <=> Nicotinate. Nicotinate D-ribonucleoside + Orthophosphate <=> Nicotinate + alpha-D-Ribose 1-phosphate + H+ (R02295, EC 2.4.2.1). Catalysed by purine-nucleoside phosphorylase: DRB89_12745.
* NAD+ <=> NADP+. ATP + NAD+ <=> ADP + NADP+ (R00104, EC 2.7.1.23). Catalysed by NAD+ kinase: DRB89_25770.
* NAD+ <=> Nicotinamide. NAD+ + Histone N6-acetyl-L-lysine + H2O <=> Nicotinamide + Histone-L-lysine + O-Acetyl-ADP-ribose + H+ (R10633, EC 2.3.1.286). Catalysed by NAD-dependent protein deacetylase/lipoamidase: DRB89_23110.
* NAD+ <=> Nicotinamide. NAD+ + Protein N6-acetyl-L-lysine + H2O <=> Nicotinamide + Protein lysine + O-Acetyl-ADP-ribose + H+ (R10634, EC 2.3.1.286). Catalysed by NAD-dependent protein deacetylase/lipoamidase: DRB89_23110.
* dGDP <=> dGTP. dGTP + Pyruvate <=> dGDP + Phosphoenolpyruvate (R01858, EC 2.7.1.40). Catalysed by pyruvate kinase: pyk.
* dGDP <=> dGMP. ATP + dGMP <=> ADP + dGDP (R02090, EC 2.7.4.8). Catalysed by guanylate kinase: DRB89_35045.
* dCDP <=> dCMP. ATP + dCMP <=> ADP + dCDP (R01665, EC 2.7.4.25). Catalysed by CMP/dCMP kinase: DRB89_37745.
* Links Enzyme N6-(lipoyl)lysine + 4-Methyl-2-oxopentanoate and [Dihydrolipoyllysine-residue (2-methylpropanoyl)transferase] S-(3-methylbutanoyl)dihydrolipoyllysine. 4-Methyl-2-oxopentanoate + Enzyme N6-(lipoyl)lysine <=> [Dihydrolipoyllysine-residue (2-methylpropanoyl)transferase] S-(3-methylbutanoyl)dihydrolipoyllysine + CO2 (R01702, EC 1.2.4.4). Catalysed by 2-oxoisovalerate dehydrogenase E1 component subunit alpha: pdhA; 2-oxoisovalerate dehydrogenase E1 component subunit beta: DRB89_18005, DRB89_18085.
* L-Alanine <=> Pyruvate. L-Alanine + NAD+ + H2O <=> Pyruvate + Ammonia + NADH + H+ (R00396, EC 1.4.1.1). Catalysed by alanine dehydrogenase: ald (DRB89_25725).
* L-Alanine <=> L-Aspartate. L-Aspartate <=> L-Alanine + CO2 (R00397, EC 4.1.1.12). Catalysed by aspartate 4-decarboxylase: DRB89_41800.
* L-Alanine <=> D-Alanine (R00401, EC 5.1.1.1). Catalysed by alanine racemase: DRB89_13320.
* L-Citrulline <=> L-Arginine. L-Arginine + H2O <=> L-Citrulline + Ammonia (R00552, EC 3.5.3.6). Catalysed by arginine deiminase: DRB89_17740.
* N(omega)-Hydroxyarginine <=> Nitric oxide. 2 N(omega)-Hydroxyarginine + Reduced flavodoxin + 2 Oxygen <=> 2 L-Citrulline + 2 Nitric oxide + Oxidized flavodoxin + 2 H2O (R11713, EC 1.14.14.47). Catalysed by nitric-oxide synthase, bacterial: DRB89_20255.
* 4-Guanidinobutanamide <=> 4-Guanidinobutanoate. 4-Guanidinobutanamide + H2O <=> 4-Guanidinobutanoate + Ammonia (R03180, EC 3.5.1.4). Catalysed by amidase: DRB89_30485.
* 4-Guanidinobutanoate <=> 4-Aminobutanoate. L-Arginine + 4-Aminobutanoate <=> L-Ornithine + 4-Guanidinobutanoate (R01989, EC 2.1.4.1). Catalysed by glycine amidinotransferase: DRB89_14660.
* L-Arginine <=> D-Arginine (R00567, EC 5.1.1.10). Catalysed by amino-acid racemase: DRB89_04765.
* L-Arginine <=> N(omega)-Hydroxyarginine. 2 L-Arginine + 2 Reduced flavodoxin + 2 Oxygen <=> 2 N(omega)-Hydroxyarginine + 2 Oxidized flavodoxin + 2 H2O (R11712, EC 1.14.14.47). Catalysed by nitric-oxide synthase, bacterial: DRB89_20255.
* L-Citrulline <=> L-Arginine. 2 L-Arginine + 3 Reduced flavodoxin + 4 Oxygen <=> 2 L-Citrulline + 2 Nitric oxide + 3 Oxidized flavodoxin + 4 H2O (R11711, EC 1.14.14.47). Catalysed by nitric-oxide synthase, bacterial: DRB89_20255.
* Indole <=> L-Tryptophan. L-Serine + Indole <=> L-Tryptophan + H2O (R00674, EC 4.2.1.20). Catalysed by tryptophan synthase alpha chain: DRB89_19625; tryptophan synthase beta chain: trpB.
* Pyridoxal phosphate <=> Pyridoxamine phosphate. Pyridoxamine phosphate + H2O + Oxygen <=> Pyridoxal phosphate + Ammonia + Hydrogen peroxide (R00277, EC 1.4.3.5). Catalysed by pyridoxamine 5'-phosphate oxidase: pdxH.
* D-Gluconic acid <=> D-Glucono-1,5-lactone. D-Glucono-1,5-lactone + H2O <=> D-Gluconic acid (R01519, EC 3.1.1.17). Catalysed by gluconolactonase: DRB89_39180.
* D-Gluconic acid <=> 6-Phospho-D-gluconate. ATP + D-Gluconic acid <=> ADP + 6-Phospho-D-gluconate (R01737, EC 2.7.1.12). Catalysed by gluconokinase: DRB89_40600.
* O-Phospho-L-serine <=> L-Cysteine. O-Phospho-L-serine + Hydrogen sulfide <=> L-Cysteine + Orthophosphate (R07274, EC 2.5.1.47). Catalysed by cysteine synthase: DRB89_12635, DRB89_16115.
* O-Phospho-L-serine <=> S-Sulfo-L-cysteine. O-Phospho-L-serine + Thiosulfate <=> S-Sulfo-L-cysteine + Orthophosphate (R12092, EC 2.8.5.1). Catalysed by S-sulfo-L-cysteine synthase (3-phospho-L-serine-dependent): DRB89_22225, DRB89_24150, DRB89_27900.
* Tryptamine <=> Indole-3-acetaldehyde. Tryptamine + H2O + Oxygen <=> Indole-3-acetaldehyde + Ammonia + Hydrogen peroxide (R02173, EC 1.4.3.4). Catalysed by monoamine oxidase: DRB89_15335, DRB89_32015.
* Androstenedione <=> Androsta-1,4-diene-3,17-dione. Androstenedione + Acceptor <=> Androsta-1,4-diene-3,17-dione + Reduced acceptor (R09884, EC 1.3.99.4). Catalysed by 3-oxosteroid 1-dehydrogenase: DRB89_33185, DRB89_40635.
* Androsta-1,4-diene-3,17-dione <=> 9alpha-Hydroxyandrosta-1,4-diene-3,17-dione. Androsta-1,4-diene-3,17-dione + 2 Reduced ferredoxin + 2 H+ + Oxygen <=> 9alpha-Hydroxyandrosta-1,4-diene-3,17-dione + 2 Oxidized ferredoxin + H2O (R09860, EC 1.14.15.30). Catalysed by 3-ketosteroid 9alpha-monooxygenase subunit A: DRB89_06175; 3-ketosteroid 9alpha-monooxygenase subunit B: DRB89_33155.
* 3-Hydroxy-9,10-secoandrosta-1,3,5(10)-triene-9,17-dione <=> 3,4-Dihydroxy-9,10-secoandrosta-1,3,5(10)-triene-9,17-dione. 3-Hydroxy-9,10-secoandrosta-1,3,5(10)-triene-9,17-dione + Reduced FMN + Oxygen <=> 3,4-Dihydroxy-9,10-secoandrosta-1,3,5(10)-triene-9,17-dione + FMN + H2O (R09819, EC 1.14.14.12). Catalysed by 3-hydroxy-9,10-secoandrosta-1,3,5(10)-triene-9,17-dione monooxygenase: DRB89_33165; 3-hydroxy-9,10-secoandrosta-1,3,5(10)-triene-9,17-dione monooxygenase reductase component: DRB89_24315.
* 3,4-Dihydroxy-9,10-secoandrosta-1,3,5(10)-triene-9,17-dione <=> 3-Hydroxy-5,9,17-trioxo-4,5:9,10-disecoandrosta-1(10),2-dien-4-oate. 3,4-Dihydroxy-9,10-secoandrosta-1,3,5(10)-triene-9,17-dione + Oxygen <=> 3-Hydroxy-5,9,17-trioxo-4,5:9,10-disecoandrosta-1(10),2-dien-4-oate (R04597, EC 1.13.11.25). Catalysed by 3,4-dihydroxy-9,10-secoandrosta-1,3,5(10)-triene-9,17-dione 4,5-dioxygenase: DRB89_33175.
* 3-Hydroxy-5,9,17-trioxo-4,5:9,10-disecoandrosta-1(10),2-dien-4-oate <=> 3-[(3aS,4S,7aS)-7a-Methyl-1,5-dioxo-octahydro-1H-inden-4-yl]propanoate. 3-Hydroxy-5,9,17-trioxo-4,5:9,10-disecoandrosta-1(10),2-dien-4-oate + H2O <=> 3-[(3aS,4S,7aS)-7a-Methyl-1,5-dioxo-octahydro-1H-inden-4-yl]propanoate + (2Z,4Z)-2-Hydroxyhexa-2,4-dienoate (R09883, EC 3.7.1.17). Catalysed by 4,5:9,10-diseco-3-hydroxy-5,9,17-trioxoandrosta-1(10),2-diene-4-oate hydrolase: DRB89_33170.
* 3-[(3aS,4S,7aS)-7a-Methyl-1,5-dioxo-octahydro-1H-inden-4-yl]propanoate <=> 3-[(3aS,4S,7aS)-7a-Methyl-1,5-dioxo-octahydro-1H-inden-4-yl]propanoyl-CoA. ATP + 3-[(3aS,4S,7aS)-7a-Methyl-1,5-dioxo-octahydro-1H-inden-4-yl]propanoate + CoA <=> AMP + Diphosphate + 3-[(3aS,4S,7aS)-7a-Methyl-1,5-dioxo-octahydro-1H-inden-4-yl]propanoyl-CoA (R10769, EC 6.2.1.41). Catalysed by HIP---CoA ligase: DRB89_06330.
* Thymine <=> Thymidine. Thymidine + Orthophosphate <=> Thymine + 2-Deoxy-D-ribose 1-phosphate (R01570, EC 2.4.2.4). Catalysed by thymidine phosphorylase: DRB89_21260.
* Thymidine <=> dTMP. ATP + Thymidine <=> ADP + dTMP (R01567, EC 2.7.1.21). Catalysed by thymidine kinase: DRB89_12505, DRB89_15305.
* Thymidine <=> dTMP. dTMP + H2O <=> Thymidine + Orthophosphate (R01569, EC 3.1.3.5). Catalysed by 5'-nucleotidase: DRB89_17795; 5'-nucleotidase: DRB89_26470; 5'/3'-nucleotidase: DRB89_40965; 5'-nucleotidase / UDP-sugar diphosphatase: DRB89_01685.
* 7,8-Diaminononanoate <=> 8-Amino-7-(carboxyamino)nonanoate. 7,8-Diaminononanoate + CO2 <=> 8-Amino-7-(carboxyamino)nonanoate (R12933, EC 6.3.3.3). Catalysed by dethiobiotin synthetase: DRB89_11610.
* 3-Hydroxypimeloyl-CoA <=> 3-Oxopimeloyl-CoA. 3-Hydroxypimeloyl-CoA + NAD+ <=> 3-Oxopimeloyl-CoA + NADH + H+ (R05305, EC 1.1.1.35). Catalysed by 3-hydroxyacyl-CoA dehydrogenase / enoyl-CoA hydratase / 3-hydroxybutyryl-CoA epimerase: DRB89_25075.
* 3-Oxopimeloyl-CoA <=> Glutaryl-CoA. 3-Oxopimeloyl-CoA + CoA <=> Glutaryl-CoA + Acetyl-CoA (R05586, EC 2.3.1.16). Catalysed by acetyl-CoA acyltransferase: DRB89_03515, DRB89_06290, DRB89_30070, DRB89_40345.
* Biotin <=> Biotinyl-5'-AMP. ATP + Biotin <=> Diphosphate + Biotinyl-5'-AMP (R01074, EC 6.3.4.15). Catalysed by BirA family transcriptional regulator, biotin operon repressor / biotin---[acetyl-CoA-carboxylase] ligase: DRB89_12795.
* Biotinyl-5'-AMP <=> Holo-[carboxylase]. Biotinyl-5'-AMP + Apo-[carboxylase] <=> AMP + Holo-[carboxylase] (R05145, EC 6.3.4.15). Catalysed by BirA family transcriptional regulator, biotin operon repressor / biotin---[acetyl-CoA-carboxylase] ligase: DRB89_12795.
* (S)-Ureidoglycine <=> (S)-Ureidoglycolate. (S)-Ureidoglycine + H2O <=> (S)-Ureidoglycolate + Ammonia (R05554, EC 3.5.3.26). Catalysed by (S)-ureidoglycine aminohydrolase: DRB89_16080.
* Urea <=> HCO3-. Urea + 2 H2O <=> HCO3- + 2 Ammonia (R13420, EC 3.5.1.5). Catalysed by urease subunit alpha: ureC (DRB89_04180), DRB89_05425, DRB89_11560, ureC (DRB89_29790), DRB89_37725; urease subunit beta: DRB89_04175, DRB89_11565, DRB89_29785; urease subunit gamma: DRB89_04165, DRB89_11570, DRB89_29775; urease subunit gamma/beta: DRB89_37730.
* HCO3- <=> CO2. HCO3- + H+ <=> CO2 + H2O (R10092, EC 4.2.1.1). Catalysed by carbonic anhydrase: DRB89_01050, DRB89_02645, DRB89_06595, DRB89_20680, DRB89_42090.
* alpha-Maltose 1-phosphate <=> Amylose. alpha-Maltose 1-phosphate + Amylose(n) <=> Orthophosphate + Amylose(n+2) (R09994, EC 2.4.99.16). Catalysed by starch synthase (maltosyl-transferring): DRB89_17990.
* Starch <=> Dextrin. Starch <=> Dextrin + Maltose (R02112, EC 3.2.1.1). Catalysed by alpha-amylase: DRB89_40040; maltose alpha-D-glucosyltransferase / alpha-amylase: treS (DRB89_17995).
* Maltodextrin <=> Maltose. Maltodextrin + H2O <=> Maltose (R11262, EC 3.2.1.1). Catalysed by alpha-amylase: DRB89_40040; maltose alpha-D-glucosyltransferase / alpha-amylase: treS.
* Maltose <=> D-Glucose. Maltose + H2O <=> 2 D-Glucose (R00028, EC 3.2.1.20). Catalysed by alpha-glucosidase: DRB89_04150, DRB89_09115, DRB89_09120, DRB89_16025, DRB89_32805.
* Maltose <=> alpha,alpha-Trehalose (R01557, EC 5.4.99.16). Catalysed by maltose alpha-D-glucosyltransferase / alpha-amylase: treS.
* Maltose <=> D-Glucose. Amylose + n D-Glucose <=> n Maltose (R05196, EC 2.4.1.25). Catalysed by 4-alpha-glucanotransferase: DRB89_37905.
* S-Adenosyl-L-homocysteine <=> S-Inosyl-L-homocysteine. S-Adenosyl-L-homocysteine + H2O <=> S-Inosyl-L-homocysteine + Ammonia (R00193, EC 3.5.4.28). Catalysed by 5-methylthioadenosine/S-adenosylhomocysteine deaminase: DRB89_26850.
* 4a-Hydroxytetrahydrobiopterin <=> Dihydrobiopterin. 4a-Hydroxytetrahydrobiopterin <=> Dihydrobiopterin + H2O (R04734, EC 4.2.1.96). Catalysed by 4a-hydroxytetrahydrobiopterin dehydratase: DRB89_31590, DRB89_40615.
* Tetrahydrobiopterin <=> 7,8-Dihydrobiopterin. Tetrahydrobiopterin + NADP+ <=> 7,8-Dihydrobiopterin + NADPH + H+ (R11765, EC 1.5.1.3). Catalysed by dihydrofolate reductase: DRB89_34560.
* Naringenin <=> Naringenin 7-O-beta-D-glucoside. Naringenin 7-O-beta-D-glucoside + H2O <=> Naringenin + beta-D-Glucose (R13081, EC 3.2.1.21). Catalysed by beta-glucosidase: DRB89_00460, DRB89_40775, DRB89_41345, DRB89_41845; beta-glucosidase: DRB89_00640, DRB89_18975, DRB89_34275, DRB89_35895, DRB89_36475.
* Tyramine <=> 4-Hydroxyphenylacetaldehyde. Tyramine + H2O + Oxygen <=> 4-Hydroxyphenylacetaldehyde + Ammonia + Hydrogen peroxide (R02382, EC 1.4.3.4). Catalysed by monoamine oxidase: DRB89_15335, DRB89_32015.
* (S)-4-Hydroxymandelonitrile <=> Dhurrin. Dhurrin + H2O <=> (S)-4-Hydroxymandelonitrile + beta-D-Glucose (R10035, EC 3.2.1.21). Catalysed by beta-glucosidase: DRB89_00460, DRB89_40775, DRB89_41345, DRB89_41845; beta-glucosidase: DRB89_00640, DRB89_18975, DRB89_34275, DRB89_35895, DRB89_36475.
* Reduced FMN <=> FMN. Reduced FMN + NADP+ <=> FMN + NADPH + H+ (R05706, EC 1.5.1.38). Catalysed by FMN reductase: ssuE.
* Reduced FMN <=> Prenylated FMNH2. Dimethylallyl phosphate + Reduced FMN <=> Prenylated FMNH2 + Orthophosphate (R11225, EC 2.5.1.129). Catalysed by flavin prenyltransferase: DRB89_09710.
* L-Ribulose 5-phosphate <=> L-Ribulose. ATP + L-Ribulose <=> ADP + L-Ribulose 5-phosphate (R02439, EC 2.7.1.16). Catalysed by L-ribulokinase: araB.
* S-(Hydroxymethyl)glutathione <=> S-Formylglutathione. S-(Hydroxymethyl)glutathione + NAD+ <=> S-Formylglutathione + NADH + H+ (R06983, EC 1.1.1.284). Catalysed by S-(hydroxymethyl)glutathione dehydrogenase / alcohol dehydrogenase: DRB89_30045, DRB89_37855.
* (GalNAc)2 (GlcA)1 (S)2 <=> DWA-2. G12336 + H2O <=> DWA-2 + N-Acetylgalactosamine 4-sulfate (R07825, EC 3.2.1.35). Catalysed by hyaluronoglucosaminidase: DRB89_37545.
* Dopamine <=> 3,4-Dihydroxyphenylacetaldehyde. Dopamine + H2O + Oxygen <=> 3,4-Dihydroxyphenylacetaldehyde + Ammonia + Hydrogen peroxide (R04300, EC 1.4.3.4). Catalysed by monoamine oxidase: DRB89_15335, DRB89_32015.
* 3-Methoxytyramine <=> 3-Methoxy-4-hydroxyphenylacetaldehyde. 3-Methoxytyramine + H2O + Oxygen <=> 3-Methoxy-4-hydroxyphenylacetaldehyde + Hydrogen peroxide + Ammonia (R04890, EC 1.4.3.4). Catalysed by monoamine oxidase: DRB89_15335, DRB89_32015.
* 5-Oxoproline <=> L-Glutamate. ATP + 5-Oxoproline + 2 H2O <=> ADP + Orthophosphate + L-Glutamate (R00251, EC 3.5.2.9). Catalysed by 5-oxoprolinase (ATP-hydrolysing) subunit A: DRB89_26595.
* Propanoate <=> Propanoyl-CoA. ATP + Propanoate + CoA <=> ADP + Orthophosphate + Propanoyl-CoA (R00920, EC 6.2.1.13). Catalysed by acetate---CoA ligase (ADP-forming): DRB89_40755.
* Propanoate <=> Propanoyl-CoA. ATP + Propanoate + CoA <=> AMP + Diphosphate + Propanoyl-CoA (R00925, EC 6.2.1.1). Catalysed by acetyl-CoA synthetase: acs, DRB89_12095.
* Propanoate <=> Propanoyl phosphate. ATP + Propanoate <=> ADP + Propanoyl phosphate (R01353, EC 2.7.2.1). Catalysed by acetate kinase: DRB89_29465.
* D-Tagatose 6-phosphate <=> D-Tagatose 1,6-bisphosphate. D-Tagatose 6-phosphate + ATP <=> D-Tagatose 1,6-bisphosphate + ADP (R03236, EC 2.7.1.11). Catalysed by ATP-dependent phosphofructokinase / diphosphate-dependent phosphofructokinase: DRB89_02505, DRB89_23885, DRB89_33550.
* myo-Inositol 4-phosphate <=> myo-Inositol. myo-Inositol 4-phosphate + H2O <=> myo-Inositol + Orthophosphate (R01186, EC 3.1.3.25). Catalysed by myo-inositol-1(or 4)-monophosphatase: DRB89_29170.
* Glycerone <=> Glycerone phosphate. Phosphoenolpyruvate + Glycerone <=> Pyruvate + Glycerone phosphate (R01012, EC 2.7.1.121). Catalysed by phosphoenolpyruvate---glycerone phosphotransferase subunit DhaK: DRB89_32370; phosphoenolpyruvate---glycerone phosphotransferase subunit DhaL: dhaL (DRB89_33775).
* Glycerone <=> Glycerol. Glycerol + NAD+ <=> Glycerone + NADH + H+ (R01034, EC 1.1.1.6). Catalysed by glycerol dehydrogenase: DRB89_32375.
* Agmatine <=> N-Carbamoylputrescine. Agmatine + H2O <=> N-Carbamoylputrescine + Ammonia (R01416, EC 3.5.3.12). Catalysed by agmatine deiminase: DRB89_05420, DRB89_30550, DRB89_37715, DRB89_37735.
* N-Carbamoylputrescine <=> Putrescine. N-Carbamoylputrescine + H2O <=> Putrescine + CO2 + Ammonia (R01152, EC 3.5.1.53). Catalysed by N-carbamoylputrescine amidase: DRB89_19105.
* 4-Aminobutyraldehyde <=> 4-Aminobutanoate. 4-Aminobutyraldehyde + NADP+ + H2O <=> 4-Aminobutanoate + NADPH + H+ (R01986, EC 1.2.1.3). Catalysed by aldehyde dehydrogenase (NAD+): DRB89_20115, DRB89_21565, DRB89_25940, DRB89_35360, DRB89_39040.
* 4-Aminobutyraldehyde <=> 4-Aminobutanoate. 4-Aminobutyraldehyde + NAD+ + H2O <=> 4-Aminobutanoate + NADH + H+ (R02549, EC 1.2.1.3). Catalysed by aldehyde dehydrogenase (NAD+): DRB89_20115, DRB89_21565, DRB89_25940, DRB89_35360, DRB89_39040.
* L-Noradrenaline <=> 3,4-Dihydroxymandelaldehyde. L-Noradrenaline + H2O + Oxygen <=> 3,4-Dihydroxymandelaldehyde + Ammonia + Hydrogen peroxide (R02532, EC 1.4.3.4). Catalysed by monoamine oxidase: DRB89_15335, DRB89_32015.
* 3,4-Dihydroxymandelaldehyde <=> L-Adrenaline. L-Adrenaline + H2O + Oxygen <=> 3,4-Dihydroxymandelaldehyde + Methylamine + Hydrogen peroxide (R02919, EC 1.4.3.4). Catalysed by monoamine oxidase: DRB89_15335, DRB89_32015.
* L-Metanephrine <=> 3-Methoxy-4-hydroxyphenylglycolaldehyde. L-Metanephrine + H2O + Oxygen <=> 3-Methoxy-4-hydroxyphenylglycolaldehyde + Hydrogen peroxide + Methylamine (R04894, EC 1.4.3.4). Catalysed by monoamine oxidase: DRB89_15335, DRB89_32015.
* 3,4-Dihydroxymandelaldehyde <=> 3,4-Dihydroxyphenylethyleneglycol. 3,4-Dihydroxyphenylethyleneglycol + NAD+ <=> 3,4-Dihydroxymandelaldehyde + NADH + H+ (R04880, EC 1.1.1.1). Catalysed by S-(hydroxymethyl)glutathione dehydrogenase / alcohol dehydrogenase: DRB89_30045, DRB89_37855; acetaldehyde dehydrogenase / alcohol dehydrogenase: DRB89_17570.
* L-Normetanephrine <=> 3-Methoxy-4-hydroxyphenylglycolaldehyde. L-Normetanephrine + H2O + Oxygen <=> 3-Methoxy-4-hydroxyphenylglycolaldehyde + Ammonia + Hydrogen peroxide (R04893, EC 1.4.3.4). Catalysed by monoamine oxidase: DRB89_15335, DRB89_32015.
* Creatinine <=> N-Methylhydantoin. Creatinine + H2O <=> N-Methylhydantoin + Ammonia (R02922, EC 3.5.4.21). Catalysed by cytosine/creatinine deaminase: DRB89_22745, DRB89_40915.
* L-Glutamate 5-semialdehyde <=> L-Glutamate. L-Glutamate 5-semialdehyde + NAD+ + H2O <=> L-Glutamate + NADH + H+ (R00245, EC 1.2.1.88). Catalysed by 1-pyrroline-5-carboxylate dehydrogenase: pruA.
* Parapyruvate <=> Pyruvate. Parapyruvate <=> 2 Pyruvate (R00008, EC 4.1.3.17). Catalysed by 4-hydroxy-4-methyl-2-oxoglutarate aldolase: DRB89_29820.
* D-Galactose <=> D-Galactonate. D-Galactose + Oxygen + H2O <=> D-Galactonate + Hydrogen peroxide (R01098, EC 1.1.3.9). Catalysed by galactose oxidase: DRB89_25420.
* D-Galactose <=> D-Tagatose (R13545, EC 5.3.1.4). Catalysed by L-arabinose isomerase: DRB89_04465.
* Arabinan <=> L-Arabinose. Arabinan + H2O <=> Arabinan + L-Arabinose (R01762, EC 3.2.1.55). Catalysed by arabinoxylan arabinofuranohydrolase: DRB89_05765.
* sn-Glycerol 3-phosphate <=> Glycerol. sn-Glycerol 3-phosphate + H2O <=> Glycerol + Orthophosphate (R00841, EC 3.1.3.21). Catalysed by glycerol-1-phosphatase: DRB89_32850.
* sn-Glycerol 3-phosphate <=> Glycerone phosphate. sn-Glycerol 3-phosphate + NAD+ <=> Glycerone phosphate + NADH + H+ (R00842, EC 1.1.1.94). Catalysed by glycerol-3-phosphate dehydrogenase (NAD(P)+): DRB89_23275.
* sn-Glycerol 3-phosphate <=> Glycerone phosphate. sn-Glycerol 3-phosphate + NADP+ <=> Glycerone phosphate + NADPH + H+ (R00844, EC 1.1.1.94). Catalysed by glycerol-3-phosphate dehydrogenase (NAD(P)+): DRB89_23275.
* sn-Glycerol 3-phosphate <=> Glycerol. ATP + Glycerol <=> ADP + sn-Glycerol 3-phosphate (R00847, EC 2.7.1.30). Catalysed by glycerol kinase: glpK (DRB89_27585).
* sn-Glycerol 3-phosphate <=> Glycerone phosphate. sn-Glycerol 3-phosphate + FAD <=> Glycerone phosphate + FADH2 (R00848, EC 1.1.5.3). Catalysed by glycerol-3-phosphate dehydrogenase: DRB89_27580, DRB89_36795.
* 1,2-Diacyl-sn-glycerol <=> Phosphatidate. ATP + 1,2-Diacyl-sn-glycerol <=> ADP + Phosphatidate (R02240, EC 2.7.1.107). Catalysed by diacylglycerol kinase (ATP): DRB89_37575.
* N-Acetyl-D-glucosamine 6-phosphate <=> D-Glucosamine 6-phosphate. N-Acetyl-D-glucosamine 6-phosphate + H2O <=> D-Glucosamine 6-phosphate + Acetate (R02059, EC 3.5.1.25). Catalysed by N-acetylglucosamine-6-phosphate deacetylase: nagA (DRB89_10370).
* N-Acetyl-D-glucosamine 6-phosphate <=> N-Acetylmuramic acid 6-phosphate. (R)-Lactate + N-Acetyl-D-glucosamine 6-phosphate <=> N-Acetylmuramic acid 6-phosphate + H2O (R08555, EC 4.2.1.126). Catalysed by N-acetylmuramic acid 6-phosphate etherase: murQ (DRB89_10530).
* Globotriaosylceramide <=> Globoside. H2O + Globoside <=> N-Acetyl-D-galactosamine + Globotriaosylceramide (R05963, EC 3.2.1.52). Catalysed by hexosaminidase: DRB89_02925, DRB89_11160, DRB89_17585, DRB89_31710.
* GM3 <=> GM2. GM2 + H2O <=> GM3 + N-Acetyl-D-galactosamine (R06004, EC 3.2.1.52). Catalysed by hexosaminidase: DRB89_02925, DRB89_11160, DRB89_17585, DRB89_31710.
* CDP-diacylglycerol <=> Phosphatidylglycerophosphate. CDP-diacylglycerol + sn-Glycerol 3-phosphate <=> CMP + Phosphatidylglycerophosphate (R01801, EC 2.7.8.5). Catalysed by CDP-diacylglycerol---glycerol-3-phosphate 3-phosphatidyltransferase: pgsA (DRB89_32495).
* CDP-diacylglycerol + Phosphatidylglycerol <=> Cardiolipin. Phosphatidylglycerol + CDP-diacylglycerol <=> Cardiolipin + CMP (R02030, EC 2.7.8.41). Catalysed by cardiolipin synthase (CMP-forming): DRB89_33005.
* D-Glucose 6-phosphate <=> D-Glucose. ATP + D-Glucose <=> ADP + D-Glucose 6-phosphate (R00299, EC 2.7.1.2). Catalysed by glucokinase: DRB89_02470, DRB89_10375, DRB89_27285, DRB89_40590.
* D-Glucose 6-phosphate <=> D-Fructose 6-phosphate (R00771, EC 5.3.1.9). Catalysed by glucose-6-phosphate isomerase: DRB89_20445.
* D-Glucose 6-phosphate <=> 1D-myo-Inositol 3-phosphate (R07324, EC 5.5.1.4). Catalysed by myo-inositol-1-phosphate synthase: DRB89_05065.
* D-Ornithine <=> D-Arginine. D-Arginine + H2O <=> D-Ornithine + Urea (R02458, EC 3.5.3.10). Catalysed by guanidinobutyrase / D-arginase: speB (DRB89_02860).
* Lactosylceramide sulfate <=> Gangliotriaosylceramide-II3 sulfate. Gangliotriaosylceramide-II3 sulfate + H2O <=> Lactosylceramide sulfate + N-Acetyl-D-galactosamine (R12963, EC 3.2.1.52). Catalysed by hexosaminidase: DRB89_02925, DRB89_11160, DRB89_17585, DRB89_31710.
* Glutathione <=> Cys-Gly. Glutathione + H2O <=> Cys-Gly + L-Glutamate (R00494, EC 3.4.19.13). Catalysed by gamma-glutamyltranspeptidase / glutathione hydrolase: ggt (DRB89_20825).
* Cys-Gly <=> Glycine + L-Cysteine. Cys-Gly + H2O <=> L-Cysteine + Glycine (R00899, EC 3.4.11.1, 3.4.11.2). Catalysed by leucyl aminopeptidase: DRB89_10620; aminopeptidase N: pepN (DRB89_13095), pepN (DRB89_13140), DRB89_41550.
* Glutathione <=> (5-L-Glutamyl)-L-amino acid. Glutathione + L-Amino acid <=> Cys-Gly + (5-L-Glutamyl)-L-amino acid (R01262, EC 2.3.2.2). Catalysed by gamma-glutamyltranspeptidase / glutathione hydrolase: ggt.
* R-S-Glutathione <=> R-S-Cysteinylglycine. R-S-Glutathione + H2O <=> R-S-Cysteinylglycine + L-Glutamate (R03916, EC 2.3.2.2). Catalysed by gamma-glutamyltranspeptidase / glutathione hydrolase: ggt.
* R-S-Cysteinylglycine <=> S-Substituted L-cysteine. R-S-Cysteinylglycine + H2O <=> S-Substituted L-cysteine + Glycine (R04951, EC 3.4.11.1, 3.4.11.2). Catalysed by leucyl aminopeptidase: DRB89_10620; aminopeptidase N: pepN, DRB89_41550.
* Glutathione disulfide <=> Glutathione. Hydrogen peroxide + 2 Glutathione <=> Glutathione disulfide + 2 H2O (R00274, EC 1.11.1.9). Catalysed by glutathione peroxidase: DRB89_12100.
* Nitroalkane <=> Nitrite. Ethylnitronate + Oxygen + Reduced FMN <=> Acetaldehyde + Nitrite + FMN + H2O (R00025, EC 1.13.12.16). Catalysed by nitronate monooxygenase: DRB89_03345.
* Peptide <=> L-Proline. Peptide + H2O <=> L-Proline + Peptide (R00135, EC 3.4.11.5). Catalysed by proline iminopeptidase: pip (DRB89_33455).
